Folate biosynthesis in Rubrivivax gelatinosus IL144
Subsystem of KBase model GCF_000284255.1, a genome-scale metabolic model of Rubrivivax gelatinosus IL144. It holds 13 reactions and 12 genes.
The model file names no subsystems; reactions are grouped by the subsystem or pathway that their identifiers have in BiGG, VMH, KEGG or MetaCyc, so a group may be only a fragment of its pathway.

- L-Glutamine + Chorismate ⇌ L-Glutamate + ADC in the cytosol. chorismate:L-glutamine aminotransferase (EC 2.6.1.85), encoded by RGE_RS01495 or RGE_RS01495 or RGE_RS19745. KEGG R01716.
- ATP + L-Glutamate + Dihydropteroate → ADP + Phosphate + H+ + Dihydrofolate in the cytosol. 7,8-dihydropteroate:L-glutamate ligase (ADP-forming) (EC 6.3.2.12, 6.3.2.17), encoded by RGE_RS06145. KEGG R02237.
- ATP + L-Glutamate + Tetrahydrofolate → ADP + Phosphate + H+ + THF-L-glutamate in the cytosol. Tetrahydrofolate:L-glutamate gamma-ligase (ADP-forming) (EC 6.3.2.17), encoded by RGE_RS06145. KEGG R00942.
- ADC → Pyruvate + H+ + ABEE in the cytosol. 4-amino-4-deoxychorismate pyruvate-lyase (EC 4.1.3.38), encoded by RGE_RS19745. KEGG R05553.
- ABEE + 2-Amino-4-hydroxy-6-hydroxymethyl-7-8-dihydropteridinediphosphate → PPi + H+ + Dihydropteroate in the cytosol. 2-amino-4-hydroxy-6-hydroxymethyl-7,8-dihydropteridine-diphosphate:4-aminobenzoate 2-amino-4-hydroxydihydropteridine-6-methenyltransferase (EC 2.5.1.15), encoded by RGE_RS16175. KEGG R03067.
- ABEE + 6-hydroxymethyl dihydropterin ⇌ H2O + Dihydropteroate in the cytosol. 2-amino-4-hydroxy-6-hydroxymethyl-7,8-dihydropteridine:4-aminobenzoate 2-amino-4-hydroxydihydropteridine-6-methenyltransferase (EC 2.5.1.15), encoded by RGE_RS16175. KEGG R03066.
- H2O + GTP → Formamidopyrimidine nucleoside triphosphate in the cytosol. GTP 8,9-hydrolase (EC 3.5.4.16), encoded by RGE_RS21815 or RGE_RS08205. KEGG R00428.
- H2O + Formamidopyrimidine nucleoside triphosphate ⇌ Formate + H+ + 2,5-Diaminopyrimidine nucleoside triphosphate in the cytosol. formamidopyrimidine nucleoside triphosphate amidohydrolase (EC 3.5.4.16), encoded by RGE_RS21815 or RGE_RS08205. KEGG R05046.
- 2,5-Diaminopyrimidine nucleoside triphosphate ⇌ 2,5-Diamino-6-(5'-triphosphoryl-3',4'-trihydroxy-2'-oxopentyl)- amino-4-oxopyrimidine in the cytosol. 2,5-Diaminopyrimidine nucleoside triphosphate mutase (EC 3.5.4.16), encoded by RGE_RS21815 or RGE_RS08205. KEGG R05048.
- 2,5-Diamino-6-(5'-triphosphoryl-3',4'-trihydroxy-2'-oxopentyl)- amino-4-oxopyrimidine → H2O + 7,8-Dihydroneopterin 3'-triphosphate in the cytosol. 2-Amino-4-hydroxy-6-(erythro-1,2,3-trihydroxypropyl) dihydropteridine triphosphate hydrolase (EC 3.5.4.16), encoded by RGE_RS21815 or RGE_RS08205. KEGG R04639.
- 3 H2O + 7,8-Dihydroneopterin 3'-triphosphate → 3 Phosphate + 3 H+ + Dihydroneopterin in the cytosol. 2-Amino-4-hydroxy-6-(erythro-1,2,3-trihydroxypropyl) dihydropteridine triphosphate phosphohydrolase (alkaline optimum) (EC 3.1.3.1), encoded by RGE_RS02905 and RGE_RS09985 and RGE_RS19320. KEGG R04620.
- Dihydroneopterin ⇌ Glycolaldehyde + 6-hydroxymethyl dihydropterin in the cytosol. 2-amino-4-hydroxy-6-(D-erythro-1,2,3-trihydroxypropyl)-7,8-dihydropteridine glycolaldehyde-lyase (EC 4.1.2.25), encoded by RGE_RS19675 and RGE_RS02390. KEGG R03504.
- ATP + 6-hydroxymethyl dihydropterin ⇌ AMP + H+ + 2-Amino-4-hydroxy-6-hydroxymethyl-7-8-dihydropteridinediphosphate in the cytosol. ATP:2-amino-4-hydroxy-6-hydroxymethyl-7,8-dihydropteridine 6'-pyrophosphotransferase (EC 2.7.6.3), encoded by RGE_RS06580. KEGG R03503.

Genes: RGE_RS16175, RGE_RS19675, RGE_RS02390, RGE_RS21815, RGE_RS08205, RGE_RS06580, RGE_RS02905, RGE_RS09985, RGE_RS19320, RGE_RS19745, RGE_RS01495, RGE_RS06145